Phenylalanine, tyrosine and tryptophan biosynthesis in Veillonella atypica
Subsystem of 39777.9 (emmamglass/PATHGENN), a genome-scale metabolic model of Veillonella atypica. It holds 19 reactions and 27 genes.
The model file names no subsystems; reactions are grouped by the subsystem or pathway that their identifiers have in BiGG, VMH, KEGG or MetaCyc, so a group may be only a fragment of its pathway.
The model names genes by KEGG entries, such as vat:B7L28_08310. These are probably homologs, not this organism's own genes.

reaction | equation | compartment | EC | gene rule | PMID
rxn38069_c: Dahpsyn-Rxn.N | Phosphoenolpyruvate + D-Erythrose4-phosphate + H2O → DAHP + Phosphate | cytosol | 2.5.1.54, 4.1.2.15 | vat:B7L28_08310 | -
rxn32559_c: 3-Dehydroquinate-Synthase-Rxn.D | DAHP → 5-Dehydroquinate + Phosphate | cytosol | 4.2.3.4 | vat:B7L28_08315 | -
rxn30580_c: 3-DEHYDROQUINATE-DEHYDRATASE-RXN | 5-Dehydroquinate ⇌ H2O + 3-Dehydroshikimate | cytosol | 4.2.1.10 | vat:B7L28_08350 | -
rxn27110_c: Shikimate 5-Dehydrogenase | NADP + Shikimate ⇌ 3-Dehydroshikimate + NADPH + H+ | cytosol | 1.1.1.25, 1.1.1.282 | vat:B7L28_08335 or ptp:RCA23_c30470 | -
rxn38710_c: ATP:shikimate 3-phosphotransferase | Shikimate + ATP ⇌ 3-phosphoshikimate + ADP + H+ | cytosol | 2.7.1.71 | vrm:44547418_01089 or vat:B7L28_05295 or vat:B7L28_03800 | -
rxn33166_c: 3-Phosphoshikimate 1-Carboxyvinyltransferase | Phosphoenolpyruvate + 3-phosphoshikimate → Phosphate + 5-O--1-Carboxyvinyl-3-phosphoshikimate | cytosol | 2.5.1.19 | vat:B7L28_08320 | -
rxn32460_c: Chorismate Synthase | 5-O--1-Carboxyvinyl-3-phosphoshikimate → Phosphate + Chorismate | cytosol | 4.2.3.5 | vat:B7L28_08325 | -
rxn33299_c: Chorismate Mutase | Chorismate → Prephenate | cytosol | 5.4.99.5 | vat:B7L28_08330 or vat:B7L28_04355 | -
rxn33346_c: Prephenate Dehydratase | Prephenate + H+ → Phenylpyruvate + H2O + CO2 | cytosol | 4.2.1.51, 4.2.1.91 | vat:B7L28_08330 or ful:C4N20_13790 or ipo:Ilyop_1568 or klw:DA718_06690 or cace:CACET_c30780 | -
rxn33078_c: Prephenate Dehydrogenase | NAD + Prephenate → p-hydroxyphenylpyruvate + NADH + CO2 | cytosol | 1.3.1.12 | tmr:Tmar_0221 or vdn:NCTC11831_01574 | -
rxn37694_c: L-arogenate:2-oxoglutarate aminotransferase | Oxaloacetate + Pretyrosine ⇌ L-Aspartate + Prephenate | cytosol | 2.6.1.57, 2.6.1.78 | mdv:C5Q96_00430 or vat:B7L28_05455 | -
rxn38043_c: ANS | L-Glutamine + Chorismate → Pyruvate + L-Glutamate + H+ + Anthranilate | cytosol | 4.1.3.27 | vat:B7L28_01450 or sen:SACE_5354 or vat:B7L28_01455 | -
rxn38274_c: ANPRT | Anthranilate + PRPP → N-5-phosphoribosyl-anthranilate + PPi + H+ | cytosol | 2.4.2.18 | vat:B7L28_01460 | -
rxn28082_c: Pra Isomerase | N-5-phosphoribosyl-anthranilate ⇌ 1-(2-carboxyphenylamino)-1-deoxyribulose 5-phosphate | cytosol | 5.3.1.24 | vat:B7L28_01465 | -
rxn33706_c: 1-(2-Carboxyphenylamino)-1-deoxy-D-ribulose-5-phosphate | 1-(2-carboxyphenylamino)-1-deoxyribulose 5-phosphate + H+ → H2O + CO2 + Indoleglycerol phosphate | cytosol | 4.1.1.48 | vat:B7L28_01465 | -
rxn33281_c: (1S,2R)-1-C-(Indol-3-Yl)Glycerol 3-Phosphate D-Glyceraldehyde-3-Phosphate-Lyase | Indoleglycerol phosphate ⇌ indol + Glyceraldehyde3-phosphate | cytosol | 4.1.2.8, 4.2.1.20 | vat:B7L28_01470 or vat:B7L28_01475 | -
rxn30979_c: L-Serine hydro-lyase (adding indoleglycerol-phosphate) | L-Serine + indol → L-Tryptophan + H2O | cytosol | 4.2.1.122, 4.2.1.20 | vat:B7L28_01470 or vat:B7L28_01475 | -
rxn32242_c: Chorismate Pyruvate-Lyase (Amino-Accepting; Anthranilate-Forming) | NH3 + Chorismate → H2O + Pyruvate + H+ + Anthranilate | cytosol | 4.1.3.27 | vat:B7L28_01450 or sen:SACE_5354 or vat:B7L28_01455 | -
rxn19253_c: L-Arogenate hydro-lyase (decarboxylating) | Pretyrosine + H+ → L-Phenylalanine + H2O + CO2 | cytosol | 4.2.1.51, 4.2.1.91 | vat:B7L28_08330 or ful:C4N20_13790 or ipo:Ilyop_1568 or klw:DA718_06690 or cace:CACET_c30780 | -

Genes: vat:B7L28_08310, vrm:44547418_01089, vat:B7L28_05295, vat:B7L28_03800, vat:B7L28_08330, ful:C4N20_13790, ipo:Ilyop_1568, klw:DA718_06690, cace:CACET_c30780, vat:B7L28_04355, vat:B7L28_01470, vat:B7L28_01475, tmr:Tmar_0221, vdn:NCTC11831_01574, mdv:C5Q96_00430, vat:B7L28_05455, vat:B7L28_08335, ptp:RCA23_c30470, vat:B7L28_01460, vat:B7L28_08315, vat:B7L28_01465, vat:B7L28_08325, vat:B7L28_01450, sen:SACE_5354, vat:B7L28_01455, vat:B7L28_08320, vat:B7L28_08350